Pathway: Glutathione metabolism - Salmonella enterica subsp. enterica serovar Heidelberg B182
KEGG pathway shb00480
Organism: Salmonella enterica subsp. enterica serovar Heidelberg B182 (Prokaryotes > Bacteria > Enterobacteria > Salmonella)
Derived from the reference map by orthology, which does not show that the pathway is active here.
Class: Metabolism > Metabolism of other amino acids

Glutathione biosynthesis, glutamate => glutathione (module M00118, complete in this genome)
1. L-Glutamate => gamma-L-Glutamyl-L-cysteine. ATP + L-Glutamate + L-Cysteine <=> ADP + Orthophosphate + gamma-L-Glutamyl-L-cysteine (R00894, EC 6.3.2.2). Catalysed by glutamate---cysteine ligase: SU5_03303; glutamate---cysteine ligase / carboxylate-amine ligase: SU5_01273.
2. gamma-L-Glutamyl-L-cysteine => Glutathione. ATP + gamma-L-Glutamyl-L-cysteine + Glycine <=> ADP + Orthophosphate + Glutathione (R00497, EC 6.3.2.3). Catalysed by glutathione synthase: SU5_03594.

Further reactions
  5-Oxoproline => L-Glutamate. ATP + 5-Oxoproline + 2 H2O <=> ADP + Orthophosphate + L-Glutamate (R00251, EC 3.5.2.9). Catalysed by 5-oxoprolinase (ATP-hydrolysing) subunit A: SU5_01397; 5-oxoprolinase (ATP-hydrolysing) subunit B: SU5_01395; 5-oxoprolinase (ATP-hydrolysing) subunit C: SU5_01396.
  NADPH + Glutathione disulfide => NADP+ + Glutathione. 2 Glutathione + NADP+ <=> Glutathione disulfide + NADPH + H+ (R00115, EC 1.8.1.7). Catalysed by glutathione reductase (NADPH): SU5_04071.
  Glutathione => Glutathione disulfide. Hydrogen peroxide + 2 Glutathione <=> Glutathione disulfide + 2 H2O (R00274, EC 1.11.1.9). Catalysed by glutathione peroxidase: SU5_01959.
  Glutathione => Cys-Gly + L-Glutamate. Glutathione + H2O <=> Cys-Gly + L-Glutamate (R00494, EC 3.4.19.13). Catalysed by gamma-glutamyltranspeptidase / glutathione hydrolase: SU5_04026.
  Cys-Gly => Glycine + L-Cysteine. Cys-Gly + H2O <=> L-Cysteine + Glycine (R00899, EC 3.4.11.1, 3.4.11.2, 3.4.11.23, 3.4.13.-). Catalysed by leucyl aminopeptidase: SU5_0526; aminopeptidase N: SU5_01692; dipeptidase D: SU5_0952; PepB aminopeptidase: SU5_03133.
  Glutathione + L-Amino acid => (5-L-Glutamyl)-L-amino acid + Cys-Gly. Glutathione + L-Amino acid <=> Cys-Gly + (5-L-Glutamyl)-L-amino acid (R01262, EC 2.3.2.2). Catalysed by gamma-glutamyltranspeptidase / glutathione hydrolase: SU5_04026.
  Spermidine + Glutathione => Glutathionylspermidine. ATP + Glutathione + Spermidine <=> ADP + Orthophosphate + Glutathionylspermidine (R01917, EC 6.3.1.8). Catalysed by glutathionylspermidine amidase/synthetase: SU5_03637.
  Glutathionylspermidine => Spermidine + Glutathione. Glutathionylspermidine + H2O <=> Glutathione + Spermidine (R01918, EC 3.5.1.78). Catalysed by glutathionylspermidine amidase/synthetase: SU5_03637.
  RX + Glutathione => R-S-Glutathione. RX + Glutathione <=> Halide + R-S-Glutathione (R03522, EC 2.5.1.18). Catalysed by glutathione S-transferase: SU5_0340, SU5_02064, SU5_01531, SU5_02943.
  R-S-Glutathione => R-S-Cysteinylglycine + L-Glutamate. R-S-Glutathione + H2O <=> R-S-Cysteinylglycine + L-Glutamate (R03916, EC 2.3.2.2). Catalysed by gamma-glutamyltranspeptidase / glutathione hydrolase: SU5_04026.
  R-S-Cysteinylglycine => S-Substituted L-cysteine + Glycine. R-S-Cysteinylglycine + H2O <=> S-Substituted L-cysteine + Glycine (R04951, EC 3.4.11.1, 3.4.11.2, 3.4.11.23, 3.4.13.-). Catalysed by leucyl aminopeptidase: SU5_0526; aminopeptidase N: SU5_01692; dipeptidase D: SU5_0952; PepB aminopeptidase: SU5_03133.
  NADP+ => NADPH. Isocitrate + NADP+ <=> 2-Oxoglutarate + CO2 + NADPH + H+ (R00267, EC 1.1.1.42). Catalysed by isocitrate dehydrogenase: SU5_01864.
  NADP+ => NADPH. 6-Phospho-D-gluconate + NADP+ <=> D-Ribulose 5-phosphate + CO2 + NADPH + H+ (R01528, EC 1.1.1.44). Catalysed by 6-phosphogluconate dehydrogenase: SU5_02675.
  NADP+ => NADPH. beta-D-Glucose 6-phosphate + NADP+ <=> D-Glucono-1,5-lactone 6-phosphate + NADPH + H+ (R02736, EC 1.1.1.363, 1.1.1.49). Catalysed by glucose-6-phosphate 1-dehydrogenase: SU5_02497.
  L-Ornithine => Putrescine. L-Ornithine <=> Putrescine + CO2 (R00670, EC 4.1.1.17). Catalysed by ornithine decarboxylase: SU5_01385, SU5_03613.
  Putrescine => Spermidine. S-Adenosylmethioninamine + Putrescine <=> 5'-Methylthioadenosine + Spermidine (R01920, EC 2.5.1.16). Catalysed by spermidine synthase: SU5_0808.
  Cadaverine => Aminopropylcadaverine. S-Adenosylmethioninamine + Cadaverine <=> 5'-Methylthioadenosine + Aminopropylcadaverine (R08359, EC 2.5.1.16). Catalysed by spermidine synthase: SU5_0808.

Modules complete in this genome
  Glutathione biosynthesis, glutamate => glutathione (M00118)
